Pathway: Exopolysaccharide biosynthesis - Enterobacter lignolyticus G5
KEGG pathway kle00543
Organism: Enterobacter lignolyticus G5 (Prokaryotes > Bacteria > Enterobacteria > Pluralibacter)
Derived from the reference map by orthology, which does not show that the pathway is active here.
Class: Metabolism > Glycan biosynthesis and metabolism

Extracellular polysaccharides or exopolysaccharides (EPS) are diverse macromolecules synthesized by microorganisms and secreted into the surrounding environment. Major parts of biofilms for bacterial communities are formed by exopolysaccharides, such as colonic acid, alginate, Psl polysaccharide, poly-N-acetyl-glucosamine and vibrio polysaccharide. Other examples of EPSs include amylovoran and stewartan in plant-pathogenic bacteria, as well as industrially used xanthan.

## Genes
- AO703_13755: UDP-glucose lipid carrier transferase [K03606; EC 2.7.8.31]
- AO703_13770: colanic acid biosynthesis glycosyltransferase WcaI [K03208]
- AO703_13790: colanic acid biosynthesis acetyltransferase WcaF [K03818; EC 2.3.1.-]
- AO703_13795: colanic acid biosynthesis glycosyltransferase WcaE [K13683; EC 2.4.-.-]
- AO703_13805: colanic acid biosynthesis glycosyltransferase WcaC [K13684; EC 2.4.-.-]
- AO703_13810: colanic acid biosynthesis acetyltransferase WcaB [K03819; EC 2.3.1.-]
- AO703_13815: colanic acid biosynthesis glycosyltransferase WcaA [K25875]
- AO703_13740: colanic acid biosynthesis glycosyltransferase WcaL [K16703; EC 2.4.-.-]
- AO703_13745: colanic acid biosynthesis pyruvyl transferase WcaK [K16710]
- AO703_00645: UDP-phosphate N-acetylglucosaminyl 1-phosphate transferase [K02851; EC 2.7.8.33, 2.7.8.35]
- AO703_00690: UDP-N-acetyl-D-mannosaminuronic acid transferase [K02852; EC 2.4.1.180]
- AO703_00680: 4-alpha-L-fucosyltransferase [K12582; EC 2.4.1.325]
- cysE (AO703_20755): serine acetyltransferase [K00640; EC 2.3.1.30]
